# Propanoate metabolism - Bacillus sp. E25
KEGG pathway baez00640
Organism: Bacillus sp. E25 (Prokaryotes > Bacteria > Bacilli > Bacillus)
Derived from the reference map by orthology, which does not show that the pathway is active here.
Class: Metabolism > Carbohydrate metabolism

## Reactions
  Propanoyl-CoA <=> Propenoyl-CoA. Electron-transferring flavoprotein + Propanoyl-CoA <=> Reduced electron-transferring flavoprotein + Propenoyl-CoA (R04432, EC 1.3.8.1). Catalysed by butyryl-CoA dehydrogenase: DPQ26_29685.
  3-Oxopropanoate => Acetyl-CoA. 3-Oxopropanoate + CoA + NAD+ <=> Acetyl-CoA + CO2 + NADH + H+ (R00705, EC 1.2.1.18, 1.2.1.27). Catalysed by malonate-semialdehyde dehydrogenase (acetylating) / methylmalonate-semialdehyde dehydrogenase: mmsA (DPQ26_11620), mmsA (DPQ26_13050).
  3-Oxopropanoate => Acetyl-CoA. 3-Oxopropanoate + CoA + NADP+ <=> Acetyl-CoA + CO2 + NADPH + H+ (R00706, EC 1.2.1.18). Catalysed by malonate-semialdehyde dehydrogenase (acetylating) / methylmalonate-semialdehyde dehydrogenase: mmsA.
  (S)-Methylmalonyl-CoA <=> (R)-Methylmalonyl-CoA. (R)-Methylmalonyl-CoA <=> (S)-Methylmalonyl-CoA (R02765, EC 5.1.99.1). Catalysed by methylmalonyl-CoA/ethylmalonyl-CoA epimerase: DPQ26_09685.
  Oxaloacetate + Propanoyl-CoA <=> 2-Methylcitrate. 2-Methylcitrate + CoA <=> Propanoyl-CoA + Oxaloacetate + H2O (R00931, EC 2.3.3.5). Catalysed by 2-methylcitrate synthase: DPQ26_25840.
  2-Methylcitrate => (Z)-But-2-ene-1,2,3-tricarboxylate. 2-Methylcitrate <=> (Z)-But-2-ene-1,2,3-tricarboxylate + H2O (R04424, EC 4.2.1.79). Catalysed by 2-methylcitrate dehydratase: prpD (DPQ26_11600).
  (Z)-But-2-ene-1,2,3-tricarboxylate <=> (2S,3R)-3-Hydroxybutane-1,2,3-tricarboxylate. (2S,3R)-3-Hydroxybutane-1,2,3-tricarboxylate <=> (Z)-But-2-ene-1,2,3-tricarboxylate + H2O (R04425, EC 4.2.1.99). Catalysed by aconitate hydratase A / 2-methylisocitrate dehydratase: acnA (DPQ26_20900).
  (2S,3R)-3-Hydroxybutane-1,2,3-tricarboxylate <=> Succinate. (2S,3R)-3-Hydroxybutane-1,2,3-tricarboxylate <=> Pyruvate + Succinate (R00409, EC 4.1.3.30). Catalysed by isocitrate/methylisocitrate lyase: DPQ26_06075; methylisocitrate lyase: prpB (DPQ26_11605).
  Propanoyl-CoA <=> Propionyladenylate. Propionyladenylate + CoA <=> AMP + Propanoyl-CoA (R00926, EC 6.2.1.1). Catalysed by acetyl-CoA synthetase: DPQ26_13990, DPQ26_26115, DPQ26_26215.
  Propionyladenylate <=> Propanoate. ATP + Propanoate <=> Diphosphate + Propionyladenylate (R01354, EC 6.2.1.1). Catalysed by acetyl-CoA synthetase: DPQ26_13990, DPQ26_26115, DPQ26_26215.
  Propanoyl phosphate <=> Propanoyl-CoA. Propanoyl-CoA + Orthophosphate <=> Propanoyl phosphate + CoA (R00921, EC 2.3.1.8). Catalysed by phosphate acetyltransferase: pta (DPQ26_29905).
  2-Oxobutanoate <=> Propanoyl-CoA. 2-Oxobutanoate + CoA <=> Propanoyl-CoA + Formate (R06987, EC 2.3.1.54). Catalysed by formate C-acetyltransferase: pflB (DPQ26_02800).
  Thiamin diphosphate + 2-Oxobutanoate => 2-(alpha-Hydroxypropyl)thiamine diphosphate. 2-Oxobutanoate + Thiamin diphosphate <=> 2-(alpha-Hydroxypropyl)thiamine diphosphate + CO2 (R10996, EC 1.2.4.4). Catalysed by 2-oxoisovalerate dehydrogenase E1 component subunit alpha: DPQ26_23735; 2-oxoisovalerate dehydrogenase E1 component subunit beta: DPQ26_23730.
  2-(alpha-Hydroxypropyl)thiamine diphosphate + Enzyme N6-(lipoyl)lysine <=> Enzyme N6-(S-propyldihydrolipoyl)lysine + Thiamin diphosphate (R10997, EC 1.2.4.4). Catalysed by 2-oxoisovalerate dehydrogenase E1 component subunit alpha: DPQ26_23735; 2-oxoisovalerate dehydrogenase E1 component subunit beta: DPQ26_23730.
  Enzyme N6-(S-propyldihydrolipoyl)lysine => Enzyme N6-(dihydrolipoyl)lysine + Propanoyl-CoA. Propanoyl-CoA + Enzyme N6-(dihydrolipoyl)lysine <=> CoA + Enzyme N6-(S-propyldihydrolipoyl)lysine (R10998, EC 2.3.1.168). Catalysed by 2-oxoisovalerate dehydrogenase E2 component (dihydrolipoyl transacylase): DPQ26_23725.
  Enzyme N6-(dihydrolipoyl)lysine => Enzyme N6-(lipoyl)lysine. Enzyme N6-(dihydrolipoyl)lysine + NAD+ <=> Enzyme N6-(lipoyl)lysine + NADH + H+ (R07618, EC 1.8.1.4). Catalysed by dihydrolipoyl dehydrogenase: lpdA (DPQ26_15275), lpdA (DPQ26_22745), lpdA (DPQ26_23740).
  Propanoate <=> Propanoyl phosphate. ATP + Propanoate <=> ADP + Propanoyl phosphate (R01353, EC 2.7.2.1). Catalysed by acetate kinase: DPQ26_26075.
  Propenoyl-CoA => Propanoyl-CoA. Propanoyl-CoA + NADP+ <=> Propenoyl-CoA + NADPH + H+ (R00919, EC 1.3.1.-). Catalysed by acrylyl-CoA reductase (NADPH): DPQ26_04240.
  beta-Alanine <=> 3-Oxopropanoate. beta-Alanine + 2-Oxoglutarate <=> 3-Oxopropanoate + L-Glutamate (R00908, EC 2.6.1.19). Catalysed by 4-aminobutyrate aminotransferase / (S)-3-amino-2-methylpropionate transaminase / 5-aminovalerate transaminase: DPQ26_02110.
  Acetyl-CoA => Malonyl-CoA. ATP + Acetyl-CoA + HCO3- <=> ADP + Orthophosphate + Malonyl-CoA (R00742, EC 6.4.1.2). Catalysed by acetyl-CoA carboxylase, biotin carboxylase subunit: DPQ26_13965, accC (DPQ26_23855); acetyl-CoA carboxylase carboxyl transferase subunit alpha: DPQ26_17405, accA (DPQ26_25875); acetyl-CoA carboxylase carboxyl transferase subunit beta: DPQ26_25880; acetyl-CoA carboxylase biotin carboxyl carrier protein: DPQ26_13970, accB (DPQ26_23860).
  (S)-Methylmalonate semialdehyde => Propanoyl-CoA. (S)-Methylmalonate semialdehyde + CoA + NAD+ <=> Propanoyl-CoA + CO2 + NADH + H+ (R00935, EC 1.2.1.27). Catalysed by malonate-semialdehyde dehydrogenase (acetylating) / methylmalonate-semialdehyde dehydrogenase: mmsA.
  Succinate <=> Succinyl-CoA. ATP + Succinate + CoA <=> ADP + Orthophosphate + Succinyl-CoA (R00405, EC 6.2.1.5). Catalysed by succinyl-CoA synthetase alpha subunit: DPQ26_22060; succinyl-CoA synthetase beta subunit: DPQ26_22065.
  2-Hydroxybutanoic acid <=> 2-Oxobutanoate. 2-Hydroxybutanoic acid + NAD+ <=> 2-Oxobutanoate + NADH + H+ (R01000, EC 1.1.1.27). Catalysed by L-lactate dehydrogenase: DPQ26_09735, DPQ26_18640, DPQ26_27340, DPQ26_27965.
  Glycerone phosphate => Methylglyoxal. Glycerone phosphate <=> Methylglyoxal + Orthophosphate (R01016, EC 4.2.3.3). Catalysed by methylglyoxal synthase: mgsA (DPQ26_08075).
  Hydroxyacetone => Propane-1,2-diol. Propane-1,2-diol + NAD+ <=> Hydroxyacetone + NADH + H+ (R10717, EC 1.1.1.6). Catalysed by glycerol dehydrogenase: DPQ26_14890.
  (S)-Lactaldehyde <=> Methylglyoxal. (S)-Lactaldehyde + NADP+ <=> Methylglyoxal + NADPH + H+ (R02260, EC 1.1.1.283). Catalysed by methylglyoxal/glyoxal reductase: DPQ26_01450, DPQ26_23415, DPQ26_28320.
  (S)-Lactaldehyde <=> Methylglyoxal. (S)-Lactaldehyde + NAD+ <=> Methylglyoxal + NADH + H+ (R10715, EC 1.1.1.6). Catalysed by glycerol dehydrogenase: DPQ26_14890.

## Modules complete in this genome
  Methylcitrate cycle (M00982)
